A KEGG organism pathway
Organism: Psychrobacter cibarius (Prokaryotes > Bacteria > other Gammaproteobacteria > Psychrobacter)
Genes are placed on KEGG's reference pathway by orthology. The organism may not use every step.

## Reaction sequence 1
Step 1: Acetyl-CoA + Oxaloacetate <=> Citrate. Citrate + CoA <=> Acetyl-CoA + H2O + Oxaloacetate (R00351, EC 2.3.3.1, 2.3.3.5). Catalysed by citrate synthase: gltA (Q6344_00630); 2-methylcitrate synthase: prpC (Q6344_07015).
Step 2: Citrate => Isocitrate. Citrate <=> cis-Aconitate + H2O (R01325, EC 4.2.1.3). Catalysed by aconitate hydratase: acnA (Q6344_13865); aconitate hydratase 2 / 2-methylisocitrate dehydratase: acnB (Q6344_09615). Then: Isocitrate <=> cis-Aconitate + H2O (R01900, EC 4.2.1.3). Catalysed by aconitate hydratase: acnA; aconitate hydratase 2 / 2-methylisocitrate dehydratase: acnB. Alternatively: Citrate <=> Isocitrate (R01324, EC 4.2.1.3). Catalysed by aconitate hydratase: acnA; aconitate hydratase 2 / 2-methylisocitrate dehydratase: acnB.
Step 3: Isocitrate => 2-Oxoglutarate. Isocitrate + NADP+ <=> Oxalosuccinate + NADPH + H+ (R01899, EC 1.1.1.42). Catalysed by isocitrate dehydrogenase: icd (Q6344_01865), Q6344_01870. Then: Oxalosuccinate <=> 2-Oxoglutarate + CO2 (R00268, EC 1.1.1.42). Catalysed by isocitrate dehydrogenase: icd, Q6344_01870. Alternatively: Isocitrate + NADP+ <=> 2-Oxoglutarate + CO2 + NADPH + H+ (R00267, EC 1.1.1.42). Catalysed by isocitrate dehydrogenase: icd, Q6344_01870.
Step 4: 2-Oxoglutarate + Enzyme N6-(lipoyl)lysine => [Dihydrolipoyllysine-residue succinyltransferase] S-succinyldihydrolipoyllysine. 2-Oxoglutarate + Thiamin diphosphate <=> 3-Carboxy-1-hydroxypropyl-ThPP + CO2 (R00621, EC 1.2.4.2). Catalysed by 2-oxoglutarate dehydrogenase E1 component: Q6344_00655. Then: 3-Carboxy-1-hydroxypropyl-ThPP + Enzyme N6-(lipoyl)lysine <=> [Dihydrolipoyllysine-residue succinyltransferase] S-succinyldihydrolipoyllysine + Thiamin diphosphate (R03316, EC 1.2.4.2). Catalysed by 2-oxoglutarate dehydrogenase E1 component: Q6344_00655. Alternatively: 2-Oxoglutarate + Enzyme N6-(lipoyl)lysine <=> [Dihydrolipoyllysine-residue succinyltransferase] S-succinyldihydrolipoyllysine + CO2 (R01700, EC 1.2.4.2). Catalysed by 2-oxoglutarate dehydrogenase E1 component: Q6344_00655.
Step 5: [Dihydrolipoyllysine-residue succinyltransferase] S-succinyldihydrolipoyllysine => Succinyl-CoA + Enzyme N6-(dihydrolipoyl)lysine. Succinyl-CoA + Enzyme N6-(dihydrolipoyl)lysine <=> CoA + [Dihydrolipoyllysine-residue succinyltransferase] S-succinyldihydrolipoyllysine (R02570, EC 2.3.1.61). Catalysed by 2-oxoglutarate dehydrogenase E2 component (dihydrolipoamide succinyltransferase): odhB (Q6344_00660).
Step 6: Enzyme N6-(dihydrolipoyl)lysine => Enzyme N6-(lipoyl)lysine. Enzyme N6-(dihydrolipoyl)lysine + NAD+ <=> Enzyme N6-(lipoyl)lysine + NADH + H+ (R07618, EC 1.8.1.4). Catalysed by dihydrolipoyl dehydrogenase: lpdA (Q6344_00665), Q6344_09515.
Step 7: Succinyl-CoA <=> Succinate. ATP + Succinate + CoA <=> ADP + Orthophosphate + Succinyl-CoA (R00405, EC 6.2.1.5). Catalysed by succinyl-CoA synthetase alpha subunit: sucD (Q6344_00675); succinyl-CoA synthetase beta subunit: sucC (Q6344_00670).
Step 8: Succinate <=> Fumarate. Quinone + Succinate <=> Hydroquinone + Fumarate (R02164, EC 1.3.5.1). Catalysed by succinate dehydrogenase flavoprotein subunit: sdhA (Q6344_00645); succinate dehydrogenase iron-sulfur subunit: Q6344_00650; succinate dehydrogenase cytochrome b subunit: sdhC (Q6344_00635); succinate dehydrogenase membrane anchor subunit: sdhD (Q6344_00640).
Step 9: Fumarate <=> (S)-Malate. (S)-Malate <=> Fumarate + H2O (R01082, EC 4.2.1.2). Catalysed by fumarate hydratase, class II: fumC (Q6344_11160).
Step 10: (S)-Malate <=> Oxaloacetate. (S)-Malate + NAD+ <=> Oxaloacetate + NADH + H+ (R00342, EC 1.1.1.37). Catalysed by malate dehydrogenase: Q6344_12060.

## Reaction sequence 2
Step 1: Oxaloacetate + Propanoyl-CoA <=> 2-Methylcitrate. 2-Methylcitrate + CoA <=> Propanoyl-CoA + Oxaloacetate + H2O (R00931, EC 2.3.3.5). Catalysed by 2-methylcitrate synthase: prpC.
Step 2: 2-Methylcitrate => 2-Methyl-trans-aconitate. 2-Methylcitrate <=> 2-Methyl-trans-aconitate + H2O (R11263, EC 4.2.1.117). Catalysed by 2-methylcitrate dehydratase (2-methyl-trans-aconitate forming): acnD (Q6344_07010).
Step 3: 2-Methyl-trans-aconitate <=> (Z)-But-2-ene-1,2,3-tricarboxylate (R11264, EC 5.3.3.-). Catalysed by 2-methylaconitate isomerase: prpF (Q6344_07000).
* Alternative to steps 2-3: 2-Methylcitrate => (Z)-But-2-ene-1,2,3-tricarboxylate. 2-Methylcitrate <=> (Z)-But-2-ene-1,2,3-tricarboxylate + H2O (R04424, EC 4.2.1.79). Catalysed by 2-methylcitrate dehydratase: Q6344_06980.
Step 4: (Z)-But-2-ene-1,2,3-tricarboxylate <=> (2S,3R)-3-Hydroxybutane-1,2,3-tricarboxylate. (2S,3R)-3-Hydroxybutane-1,2,3-tricarboxylate <=> (Z)-But-2-ene-1,2,3-tricarboxylate + H2O (R04425, EC 4.2.1.99). Catalysed by aconitate hydratase 2 / 2-methylisocitrate dehydratase: acnB; aconitate hydratase A / 2-methylisocitrate dehydratase: acnA.
Step 5: (2S,3R)-3-Hydroxybutane-1,2,3-tricarboxylate <=> Succinate. (2S,3R)-3-Hydroxybutane-1,2,3-tricarboxylate <=> Pyruvate + Succinate (R00409, EC 4.1.3.30). Catalysed by isocitrate/methylisocitrate lyase: Q6344_10990; methylisocitrate lyase: prpB (Q6344_07025).
Step 6: Succinate <=> Fumarate. Reaction R02164 (sdhA, Q6344_00650, sdhC, sdhD), as in step 8 of reaction sequence 1.
Step 7: Fumarate <=> (S)-Malate. Reaction R01082 (fumC), as in step 9 of reaction sequence 1.
Step 8: (S)-Malate <=> Oxaloacetate. Reaction R00342 (Q6344_12060), as in step 10 of reaction sequence 1.

## Reaction sequence 3
Step 1: D-Fructose 6-phosphate + D-Glyceraldehyde 3-phosphate <=> D-Erythrose 4-phosphate + D-Xylulose 5-phosphate (R01067, EC 2.2.1.1). Catalysed by transketolase: tkt (Q6344_10935).
Step 2: D-Erythrose 4-phosphate + D-Fructose 6-phosphate <=> Sedoheptulose 7-phosphate + D-Glyceraldehyde 3-phosphate. Sedoheptulose 7-phosphate + D-Glyceraldehyde 3-phosphate <=> D-Erythrose 4-phosphate + D-Fructose 6-phosphate (R08575, EC 2.2.1.2). Catalysed by transaldolase: Q6344_06275.
Step 3: Sedoheptulose 7-phosphate + D-Glyceraldehyde 3-phosphate <=> D-Ribose 5-phosphate + D-Xylulose 5-phosphate (R01641, EC 2.2.1.1). Catalysed by transketolase: tkt.
Step 4: D-Xylulose 5-phosphate <=> D-Ribulose 5-phosphate. D-Ribulose 5-phosphate <=> D-Xylulose 5-phosphate (R01529, EC 5.1.3.1). Catalysed by ribulose-phosphate 3-epimerase: rpe (Q6344_11810).
Step 5: D-Ribulose 5-phosphate <=> D-Ribose 5-phosphate. D-Ribose 5-phosphate <=> D-Ribulose 5-phosphate (R01056, EC 5.3.1.6). Catalysed by ribose 5-phosphate isomerase A: rpiA (Q6344_07625).

## Reaction sequence 4
Step 1: Acetyl-CoA + Oxaloacetate <=> Citrate. Reaction R00351 (gltA, prpC), as in step 1 of reaction sequence 1.
Step 2: Citrate => cis-Aconitate. Reaction R01325 (acnA, acnB), as in step 2 of reaction sequence 1.
Step 3: cis-Aconitate => Isocitrate. Reaction R01900 (acnA, acnB), as in step 2 of reaction sequence 1.
Step 4: Isocitrate => Glyoxylate. Isocitrate <=> Succinate + Glyoxylate (R00479, EC 4.1.3.1). Catalysed by isocitrate/methylisocitrate lyase: Q6344_10990.
Step 5: Acetyl-CoA + Glyoxylate <=> (S)-Malate. (S)-Malate + CoA <=> Acetyl-CoA + H2O + Glyoxylate (R00472, EC 2.3.3.9). Catalysed by malate synthase: Q6344_11095.
Step 6: (S)-Malate <=> Oxaloacetate. Reaction R00342 (Q6344_12060), as in step 10 of reaction sequence 1.

## Reaction sequence 5
Step 1: Glycine + Lipoylprotein <=> [Protein]-S8-aminomethyldihydrolipoyllysine + CO2 (R03425, EC 1.4.4.2). Catalysed by glycine cleavage system P protein (glycine dehydrogenase): gcvP (Q6344_09000).
Step 2: [Protein]-S8-aminomethyldihydrolipoyllysine + Tetrahydrofolate <=> Dihydrolipoylprotein + 5,10-Methylenetetrahydrofolate + Ammonia (R04125, EC 2.1.2.10). Catalysed by glycine cleavage system T protein (aminomethyltransferase): gcvT (Q6344_08985).
Step 3: Dihydrolipoylprotein => Lipoylprotein. Dihydrolipoylprotein + NAD+ <=> Lipoylprotein + NADH + H+ (R03815, EC 1.8.1.4). Catalysed by dihydrolipoyl dehydrogenase: lpdA, Q6344_09515.
Step 4: From the substrate of step 2: Glycine + Tetrahydrofolate => Ammonia + 5,10-Methylenetetrahydrofolate. Glycine + Tetrahydrofolate + NAD+ <=> 5,10-Methylenetetrahydrofolate + Ammonia + CO2 + NADH + H+ (R01221, EC 1.4.1.27). Catalysed by glycine cleavage system P protein (glycine dehydrogenase): gcvP; dihydrolipoyl dehydrogenase: lpdA, Q6344_09515; glycine cleavage system T protein (aminomethyltransferase): gcvT; glycine cleavage system H protein: gcvH (Q6344_08990).

## Reaction sequence 6
Step 1: 3-Phospho-D-glycerate => 3-Phosphonooxypyruvate. 3-Phospho-D-glycerate + NAD+ <=> 3-Phosphonooxypyruvate + NADH + H+ (R01513, EC 1.1.1.95). Catalysed by D-3-phosphoglycerate dehydrogenase / 2-oxoglutarate reductase: serA (Q6344_02400).
Step 2: 3-Phosphonooxypyruvate => O-Phospho-L-serine. O-Phospho-L-serine + 2-Oxoglutarate <=> 3-Phosphonooxypyruvate + L-Glutamate (R04173, EC 2.6.1.52). Catalysed by phosphoserine aminotransferase: serC (Q6344_07485).
Step 3: O-Phospho-L-serine => L-Serine. O-Phospho-L-serine + H2O <=> L-Serine + Orthophosphate (R00582, EC 3.1.3.3). Catalysed by phosphoserine phosphatase: serB (Q6344_12625).

## Reaction sequence 7
Step 1: Acetyl-CoA <=> Acetyl phosphate. Acetyl-CoA + Orthophosphate <=> CoA + Acetyl phosphate (R00230, EC 2.3.1.8). Catalysed by phosphate acetyltransferase: pta (Q6344_01340).
Step 2: Acetyl phosphate <=> Acetate. ATP + Acetate <=> ADP + Acetyl phosphate (R00315, EC 2.7.2.1). Catalysed by acetate kinase: Q6344_01345.

## Reaction sequence 8 (genes listed for only part of it)
Step 1: CO2 + D-Ribulose 1,5-bisphosphate => 3-Phospho-D-glycerate. Reaction R00024. No gene is listed for this step.
Step 2: 3-Phospho-D-glycerate <=> 3-Phospho-D-glyceroyl phosphate. ATP + 3-Phospho-D-glycerate <=> ADP + 3-Phospho-D-glyceroyl phosphate (R01512, EC 2.7.2.3). Catalysed by phosphoglycerate kinase: Q6344_09985.
Step 3: 3-Phospho-D-glyceroyl phosphate <=> D-Glyceraldehyde 3-phosphate. D-Glyceraldehyde 3-phosphate + Orthophosphate + NAD+ <=> 3-Phospho-D-glyceroyl phosphate + NADH + H+ (R01061, EC 1.2.1.12). Catalysed by glyceraldehyde 3-phosphate dehydrogenase (phosphorylating): Q6344_04190, Q6344_10865.
Step 4: D-Glyceraldehyde 3-phosphate <=> Glycerone phosphate (R01015, EC 5.3.1.1). Catalysed by triosephosphate isomerase (TIM): tpiA (Q6344_00400).
Step 5: D-Glyceraldehyde 3-phosphate + Glycerone phosphate <=> D-Fructose 1,6-bisphosphate. D-Fructose 1,6-bisphosphate <=> Glycerone phosphate + D-Glyceraldehyde 3-phosphate (R01068, EC 4.1.2.13). Catalysed by fructose-bisphosphate aldolase, class I: Q6344_00530; fructose-bisphosphate aldolase, class II: fba (Q6344_09975).
Step 6: D-Fructose 1,6-bisphosphate => D-Fructose 6-phosphate. D-Fructose 1,6-bisphosphate + H2O <=> D-Fructose 6-phosphate + Orthophosphate (R00762, EC 3.1.3.11). Catalysed by fructose-1,6-bisphosphatase I: Q6344_03225.
Step 7: D-Fructose 6-phosphate + D-Glyceraldehyde 3-phosphate <=> D-Erythrose 4-phosphate + D-Xylulose 5-phosphate. Reaction R01067 (tkt), as in step 1 of reaction sequence 3.
Step 8: D-Erythrose 4-phosphate + Glycerone phosphate => Sedoheptulose 1,7-bisphosphate. Sedoheptulose 1,7-bisphosphate <=> Glycerone phosphate + D-Erythrose 4-phosphate (R01829, EC 4.1.2.13). Catalysed by fructose-bisphosphate aldolase, class I: Q6344_00530; fructose-bisphosphate aldolase, class II: fba.
Step 9: From the product of step 7: D-Erythrose 4-phosphate + D-Fructose 6-phosphate <=> Sedoheptulose 7-phosphate + D-Glyceraldehyde 3-phosphate. Reaction R08575 (Q6344_06275), as in step 2 of reaction sequence 3.
Step 10: From the product of step 8: Sedoheptulose 1,7-bisphosphate => Sedoheptulose 7-phosphate. Reaction R01845. No gene is listed for this step.
Step 11: Sedoheptulose 7-phosphate + D-Glyceraldehyde 3-phosphate <=> D-Ribose 5-phosphate + D-Xylulose 5-phosphate. Reaction R01641 (tkt), as in step 3 of reaction sequence 3.
Step 12: D-Ribose 5-phosphate <=> D-Ribulose 5-phosphate. Reaction R01056 (rpiA), as in step 5 of reaction sequence 3.
Step 13: From the product of step 11: D-Xylulose 5-phosphate <=> D-Ribulose 5-phosphate. Reaction R01529 (rpe), as in step 4 of reaction sequence 3.
Step 14: D-Ribulose 5-phosphate => D-Ribulose 1,5-bisphosphate. Reaction R01523. No gene is listed for this step.

## Reaction sequence 9 (genes listed for only part of it)
Step 1: alpha-D-Glucose => alpha-D-Glucose 6-phosphate. Reaction R01786 or R02189 or R09085. No gene is listed for this step.
Step 2: alpha-D-Glucose 6-phosphate <=> D-Fructose 6-phosphate (R13199, EC 5.3.1.9). Catalysed by glucose-6-phosphate isomerase: pgi (Q6344_00725).
Step 3: D-Fructose 6-phosphate => D-Fructose 1,6-bisphosphate. Reaction R00756 or R05805. No gene is listed for this step.
Step 4: D-Fructose 1,6-bisphosphate <=> Glycerone phosphate + D-Glyceraldehyde 3-phosphate. Reaction R01068 (Q6344_00530, fba), as in step 5 of reaction sequence 8.
Step 5: Glycerone phosphate <=> D-Glyceraldehyde 3-phosphate. Reaction R01015 (tpiA), as in step 4 of reaction sequence 8.
Step 6: D-Glyceraldehyde 3-phosphate <=> 3-Phospho-D-glyceroyl phosphate. Reaction R01061 (Q6344_04190, Q6344_10865), as in step 3 of reaction sequence 8.
Step 7: 3-Phospho-D-glyceroyl phosphate <=> 3-Phospho-D-glycerate. Reaction R01512 (Q6344_09985), as in step 2 of reaction sequence 8.
Step 8: 3-Phospho-D-glycerate <=> 2-Phospho-D-glycerate. 2-Phospho-D-glycerate <=> 3-Phospho-D-glycerate (R01518, EC 5.4.2.12). Catalysed by 2,3-bisphosphoglycerate-independent phosphoglycerate mutase: gpmI (Q6344_10025).
Step 9: 2-Phospho-D-glycerate <=> Phosphoenolpyruvate. 2-Phospho-D-glycerate <=> Phosphoenolpyruvate + H2O (R00658, EC 4.2.1.11). Catalysed by enolase 1/2/3: eno (Q6344_11060).
Step 10: Phosphoenolpyruvate => Pyruvate. Reaction R00200. No gene is listed for this step.

## Reaction sequence 10 (genes listed for only part of it)
Step 1: Glycine => L-Serine. 5,10-Methylenetetrahydrofolate + Glycine + H2O <=> Tetrahydrofolate + L-Serine (R00945, EC 2.1.2.1). Catalysed by glycine hydroxymethyltransferase: glyA (Q6344_01885).
Step 2: L-Serine => Hydroxypyruvate. Reaction R00588. No gene is listed for this step.
Step 3: Hydroxypyruvate => D-Glycerate. D-Glycerate + NAD+ <=> Hydroxypyruvate + NADH + H+ (R01388, EC 1.1.1.29). Catalysed by glycerate dehydrogenase: Q6344_13415.
Step 4: D-Glycerate => 2-Phospho-D-glycerate. Reaction R08572. No gene is listed for this step.
Step 5: 2-Phospho-D-glycerate <=> Phosphoenolpyruvate. Reaction R00658 (eno), as in step 9 of reaction sequence 9.
Step 6: Phosphoenolpyruvate => Oxaloacetate. Orthophosphate + Oxaloacetate <=> H2O + Phosphoenolpyruvate + CO2 (R00345, EC 4.1.1.31). Catalysed by phosphoenolpyruvate carboxylase: ppc (Q6344_03400).
Step 7: Oxaloacetate <=> (S)-Malate. Reaction R00342 (Q6344_12060), as in step 10 of reaction sequence 1.
Step 8: (S)-Malate => L-Malyl-CoA. Reaction R01256. No gene is listed for this step.
Step 9: L-Malyl-CoA <=> Glyoxylate. Reaction R00473. No gene is listed for this step.
Step 10: Glyoxylate => Glycine. Reaction R00588. No gene is listed for this step.

## Further reactions
* Acetyl-CoA => Malonyl-CoA. ATP + Acetyl-CoA + HCO3- <=> ADP + Orthophosphate + Malonyl-CoA (R00742, EC 6.4.1.2). Catalysed by acetyl-CoA carboxylase, biotin carboxylase subunit: accC (Q6344_06045); acetyl-CoA carboxylase carboxyl transferase subunit alpha: Q6344_01040; acetyl-CoA carboxylase carboxyl transferase subunit beta: accD (Q6344_02830); acetyl-CoA carboxylase biotin carboxyl carrier protein: accB (Q6344_06050).
* 3-Hydroxypropionyl-CoA => Propenoyl-CoA. 3-Hydroxypropionyl-CoA <=> Propenoyl-CoA + H2O (R03045, EC 4.2.1.17). Catalysed by 3-hydroxyacyl-CoA dehydrogenase / enoyl-CoA hydratase / 3-hydroxybutyryl-CoA epimerase: Q6344_08570; 3-hydroxyacyl-CoA dehydrogenase / enoyl-CoA hydratase / 3-hydroxybutyryl-CoA epimerase / enoyl-CoA isomerase: fadB (Q6344_13045).
* Crotonoyl-CoA <=> (S)-3-Hydroxybutanoyl-CoA. (S)-3-Hydroxybutanoyl-CoA <=> Crotonoyl-CoA + H2O (R03026, EC 4.2.1.17). Catalysed by 3-hydroxyacyl-CoA dehydrogenase / enoyl-CoA hydratase / 3-hydroxybutyryl-CoA epimerase: Q6344_08570; 3-hydroxyacyl-CoA dehydrogenase / enoyl-CoA hydratase / 3-hydroxybutyryl-CoA epimerase / enoyl-CoA isomerase: fadB.
* (S)-3-Hydroxybutanoyl-CoA <=> Acetoacetyl-CoA. (S)-3-Hydroxybutanoyl-CoA + NAD+ <=> Acetoacetyl-CoA + NADH + H+ (R01975, EC 1.1.1.35). Catalysed by 3-hydroxyacyl-CoA dehydrogenase / enoyl-CoA hydratase / 3-hydroxybutyryl-CoA epimerase: Q6344_08570; 3-hydroxyacyl-CoA dehydrogenase / enoyl-CoA hydratase / 3-hydroxybutyryl-CoA epimerase / enoyl-CoA isomerase: fadB.
* Acetoacetyl-CoA <=> Acetyl-CoA. 2 Acetyl-CoA <=> CoA + Acetoacetyl-CoA (R00238, EC 2.3.1.9). Catalysed by acetyl-CoA C-acetyltransferase: Q6344_01685, Q6344_05485, Q6344_08575.
* Pyruvate => Phosphoenolpyruvate. ATP + Pyruvate + H2O <=> AMP + Phosphoenolpyruvate + Orthophosphate (R00199, EC 2.7.9.2). Catalysed by pyruvate, water dikinase: ppsA (Q6344_05300).
* Hydrogen peroxide => Oxygen. 2 Hydrogen peroxide <=> Oxygen + 2 H2O (R00009, EC 1.11.1.6). Catalysed by catalase: Q6344_03410, Q6344_11835.
* (S)-Malate <=> Pyruvate. (S)-Malate + NAD+ <=> Pyruvate + CO2 + NADH + H+ (R00214, EC 1.1.1.38). Catalysed by malate dehydrogenase (oxaloacetate-decarboxylating): Q6344_08105.
* Acetate => Acetyl-CoA. ATP + Acetate + CoA <=> AMP + Diphosphate + Acetyl-CoA (R00235, EC 6.2.1.1). Catalysed by acetyl-CoA synthetase: acs (Q6344_01240), Q6344_08765.
* 10-Formyltetrahydrofolate => 5,10-Methenyltetrahydrofolate. 5,10-Methenyltetrahydrofolate + H2O <=> 10-Formyltetrahydrofolate + H+ (R01655, EC 3.5.4.9). Catalysed by methylenetetrahydrofolate dehydrogenase (NADP+) / methenyltetrahydrofolate cyclohydrolase: folD (Q6344_03780).
* 5,10-Methenyltetrahydrofolate => 5,10-Methylenetetrahydrofolate. 5,10-Methylenetetrahydrofolate + NADP+ <=> 5,10-Methenyltetrahydrofolate + NADPH (R01220, EC 1.5.1.5). Catalysed by methylenetetrahydrofolate dehydrogenase (NADP+) / methenyltetrahydrofolate cyclohydrolase: folD.
* 5,10-Methylenetetrahydrofolate => 5-Methyltetrahydrofolate. 5-Methyltetrahydrofolate + NAD+ <=> 5,10-Methylenetetrahydrofolate + NADH + H+ (R07168, EC 1.5.1.54). Catalysed by methylenetetrahydrofolate reductase (NADH): Q6344_07565.
* 3-Oxopropanoate => Acetyl-CoA. 3-Oxopropanoate + CoA + NAD+ <=> Acetyl-CoA + CO2 + NADH + H+ (R00705, EC 1.2.1.18, 1.2.1.27). Catalysed by malonate-semialdehyde dehydrogenase (acetylating) / methylmalonate-semialdehyde dehydrogenase: Q6344_07940.
* 3-Oxopropanoate => Acetyl-CoA. 3-Oxopropanoate + CoA + NADP+ <=> Acetyl-CoA + CO2 + NADPH + H+ (R00706, EC 1.2.1.18). Catalysed by malonate-semialdehyde dehydrogenase (acetylating) / methylmalonate-semialdehyde dehydrogenase: Q6344_07940.
* (S)-Malate <=> Pyruvate + CO2. (S)-Malate + NADP+ <=> Pyruvate + CO2 + NADPH + H+ (R00216, EC 1.1.1.40). Catalysed by malate dehydrogenase (oxaloacetate-decarboxylating)(NADP+): Q6344_08085.
* L-Serine => O-Acetyl-L-serine. L-Serine + Acetyl-CoA <=> O-Acetyl-L-serine + CoA (R00586, EC 2.3.1.30). Catalysed by serine O-acetyltransferase: cysE (Q6344_06320).
* D-Ribose 5-phosphate <=> 5-Phospho-alpha-D-ribose 1-diphosphate. ATP + D-Ribose 5-phosphate <=> AMP + 5-Phospho-alpha-D-ribose 1-diphosphate (R01049, EC 2.7.6.1). Catalysed by ribose-phosphate pyrophosphokinase: Q6344_01105.
* Pyruvate => Acetyl-CoA. Pyruvate + CoA + NAD+ <=> Acetyl-CoA + CO2 + NADH + H+ (R00209, EC 1.2.1.104). Catalysed by pyruvate dehydrogenase E1 component: aceE (Q6344_05390); dihydrolipoyl dehydrogenase: lpdA, Q6344_09515; pyruvate dehydrogenase E2 component (dihydrolipoyllysine-residue acetyltransferase): Q6344_05395.
* 2-Oxoglutarate => Succinyl-CoA. 2-Oxoglutarate + CoA + NAD+ <=> Succinyl-CoA + CO2 + NADH + H+ (R08549, EC 1.2.1.105). Catalysed by 2-oxoglutarate dehydrogenase E1 component: Q6344_00655; dihydrolipoyl dehydrogenase: lpdA, Q6344_09515; 2-oxoglutarate dehydrogenase E2 component (dihydrolipoamide succinyltransferase): odhB.
* alpha-D-Glucose 6-phosphate <=> beta-D-Fructose 6-phosphate (R02740, EC 5.3.1.9). Catalysed by glucose-6-phosphate isomerase: pgi.
* L-Serine => Ammonia + Pyruvate. L-Serine <=> Pyruvate + Ammonia (R00220, EC 4.3.1.17, 4.3.1.19). Catalysed by L-serine dehydratase: Q6344_06235; threonine dehydratase: ilvA (Q6344_07650).
* Formaldehyde => Formate. S-Formylglutathione + H2O <=> Formate + Glutathione (R00527, EC 3.1.2.12). Catalysed by S-formylglutathione hydrolase: fghA (Q6344_11820).
* Formaldehyde => Formate. S-(Hydroxymethyl)glutathione + NAD+ <=> S-Formylglutathione + NADH + H+ (R06983, EC 1.1.1.284). Catalysed by S-(hydroxymethyl)glutathione dehydrogenase / alcohol dehydrogenase: Q6344_11460.

Name of this pathway: Carbon metabolism - Psychrobacter cibarius
KEGG pathway pcia01200
Class: Pathway map

Carbon metabolism is the most basic aspect of life. This map presents an overall view of central carbon metabolism, where the number of carbons is shown for each compound denoted by a circle, excluding a cofactor (CoA, CoM, THF, or THMPT) that is replaced by an asterisk. The map contains carbon utilization pathways of glycolysis (map00010), pentose phosphate pathway (map00030), and citrate cycle (map00020), and six known carbon fixation pathways (map00710 and map00720) as well as some pathways of methane metabolism (map00680). The six carbon fixation pathways are: (1) reductive pentose phosphate cycle (Calvin cycle) in plants and cyanobacteria that perform oxygenic photosynthesis, (2) reductive citrate cycle in photosynthetic green sulfur bacteria and some chemolithoautotrophs, (3) 3-hydroxypropionate bi-cycle in photosynthetic green nonsulfur bacteria, two variants of 4-hydroxybutyrate pathways in Crenarchaeota called (4) hydroxypropionate-hydroxybutyrate cycle and (5) dicarboxylate-hydroxybutyrate cycle, and (6) reductive acetyl-CoA pathway in methanogenic bacteria.

## Modules complete in this genome
* Serine biosynthesis, glycerate-3P => serine (M00020)
* Citrate cycle, first carbon oxidation, oxaloacetate => 2-oxoglutarate (M00010)
* Citrate cycle, second carbon oxidation, 2-oxoglutarate => oxaloacetate (M00011)
* Glyoxylate cycle (M00012)
* PRPP biosynthesis, ribose-5P => PRPP (M00005)
* Pentose phosphate pathway, non-oxidative phase, fructose-6P => ribose-5P (M00007)
* Citrate cycle (TCA cycle, Krebs cycle) (M00009)
* Glycine cleavage system (M00621)
* Phosphate acetyltransferase-acetate kinase pathway, acetyl-CoA => acetate (M00579)
* CAM (Crassulacean acid metabolism), dark (M00168)
* Pyruvate oxidation, pyruvate => acetyl-CoA (M00307)
* Methylcitrate cycle (M00982)
